AGORA2 Streptococcus vestibularis F0396: Exchange/demand reaction
Organism: Streptococcus vestibularis F0396
131 reactions and 117 genes.

- ATP + H2O => ADP + H+ + phosphate in the cytosol. Demand for ATP, Cytosolic, no gene assigned. MetaNetX MNXR892.
- => DNA replication in the cytosol. DNA replication, encoded by g.3655.peg.1270 and g.3655.peg.1656 and g.3655.peg.1362 and g.3655.peg.637 and g.3655.peg.39 and g.3655.peg.1204 and g.3655.peg.477 and g.3655.peg.490 and g.3655.peg.1364 and (g.3655.peg.1477 or g.3655.peg.1522 or g.3655.peg.1702) and g.3655.peg.236 and g.3655.peg.1274 and g.3655.peg.769 and g.3655.peg.1179 and g.3655.peg.266 and (g.3655.peg.256 or g.3655.peg.146) and g.3655.peg.1769 and g.3655.peg.297 and g.3655.peg.1414 and g.3655.peg.1902 and g.3655.peg.597 and unknown gene and g.3655.peg.1334.
- => Protein biosynthesis in the cytosol. Protein biosynthesis, encoded by g.3655.peg.342 and g.3655.peg.1772 and g.3655.peg.1577 and g.3655.peg.1878 and g.3655.peg.152 and g.3655.peg.54 and g.3655.peg.1542 and g.3655.peg.386 and g.3655.peg.1618 and g.3655.peg.1675 and unknown gene and g.3655.peg.1930 and g.3655.peg.1263 and g.3655.peg.895 and g.3655.peg.1197 and g.3655.peg.1558 and g.3655.peg.400 and g.3655.peg.482 and g.3655.peg.1383 and g.3655.peg.1491 and g.3655.peg.1515 and g.3655.peg.1764 and g.3655.peg.1374 and g.3655.peg.1861 and g.3655.peg.1781 and g.3655.peg.1726 and g.3655.peg.1868 and g.3655.peg.375 and g.3655.peg.389 and unknown gene and g.3655.peg.1945 and g.3655.peg.1268 and g.3655.peg.33 and g.3655.peg.527 and g.3655.peg.1447 and g.3655.peg.1464 and g.3655.peg.625 and g.3655.peg.1284 and g.3655.peg.1899 and g.3655.peg.1339 and (g.3655.peg.1535 or g.3655.peg.1708) and g.3655.peg.283 and g.3655.peg.1550 and g.3655.peg.1626 and g.3655.peg.1778 and g.3655.peg.1606 and g.3655.peg.980 and g.3655.peg.1560 and g.3655.peg.1901 and g.3655.peg.1355 and (g.3655.peg.722 or g.3655.peg.852) and g.3655.peg.1668 and g.3655.peg.1833 and g.3655.peg.1691 and g.3655.peg.650 and g.3655.peg.1036 and g.3655.peg.590 and g.3655.peg.261 and g.3655.peg.1292 and g.3655.peg.1019 and g.3655.peg.1831 and g.3655.peg.1768 and g.3655.peg.420 and g.3655.peg.1207 and g.3655.peg.240 and g.3655.peg.1139 and g.3655.peg.1239 and g.3655.peg.1442 and g.3655.peg.1573 and g.3655.peg.624 and g.3655.peg.1856 and g.3655.peg.888 and g.3655.peg.447 and (g.3655.peg.491 or g.3655.peg.244 or g.3655.peg.103) and g.3655.peg.929 and g.3655.peg.1199 and g.3655.peg.1006.
- => RNA transcription in the cytosol. RNA transcription, encoded by g.3655.peg.404 and (g.3655.peg.1104 or g.3655.peg.22) and g.3655.peg.430 and unknown gene and g.3655.peg.991 and g.3655.peg.1936 and g.3655.peg.1118 and g.3655.peg.553 and g.3655.peg.994 and g.3655.peg.61 and g.3655.peg.294 and g.3655.peg.91 and g.3655.peg.816.
Boundary reactions, cytosol, leaves the system: 2-(Hydroxymethyl)phenol; 5-Methylthio-D-ribose; Hydroquinone; Sodium; L-homocysteine; teichuronic acid (GlcA + GalNac, 45 repeating unit).
Boundary reactions, cytosol, both ways: 4,5-dihydroxy-2,3-pentanedione; Produced biomass; Peptidoglycan polymer (n-1 subunits).
Boundary reactions, extracellular space, both ways: meso-2,6-Diaminoheptanedioate; 2-Demethylmenaquinone 8; L-dopa; 5-hydroxy-L-tryptophan; 7-Aminoclonazepam; Acetate; Acetaldehyde; N-acetyl-D-glucosamine; (R)-Acetoin; Adenosylcobalamin; L-alanyl-L-aspartate; L-alanyl-L-glutamine; L-alanyl-L-glutamate; L-alanylglycine; L-alanyl-L-histidine; L-alanyl-L-leucine; L-alanyl-L-threonine; 7-Amino Nitrozepam; L-arabinose; Arbutin; L-arginine; Biotin; benzoate; Benzamide; calcium(2+); Cadmium; L-cysteinylglycine; Chloramphenicol; Chloride; Carbon dioxide; Co2+; cytosine; Cu2+; L-cysteine; Clonazepam; Dextrin; Gemcitabine; 2,2-Difluorodeoxyuridine; Diacetyl; Dopamine; Ethanol; Fe2+; Fe3+; Folate; Formate; D-Fructose; D-Galactose; galactitol; D-Glucosamine; D-glucose; Glycyl-L-asparagine; Glycyl-L-aspartate; glycine betaine; Gly-Cys; Glycyl-L-glutamine; Glycyl-L-glutamate; Glycylleucine; Glycyl-L-methionine; Glycylphenylalanine; Glycylproline; Glycyl-L-tyrosine; Guanine; proton; Water; Hg2+; L-histidine; L-isoleucine; potassium; L-lactate; Lactulose; Lactose; L-leucine; Maltose; Maltohexaose; maltotriose; D-Mannose; D-Methionine; L-methionine; L-methionyl-L-alanine; L-Methionine Sulfoxide; magnesium; Mn2+; D-Mannitol; Menaquinone 8; Sodium; Nicotinate; Nitrosochloramphenicol; Ammonium; Nitrazepam, Benzalin, Neozepam; O2; Lead; L-phenylalanine; Protoheme; hydrogenphosphate; (R)-Pantothenate; L-proline; Putrescine; Pyridoxamine; Pyridoxal; Pyridoxine; Ubiquinone-8; Riboflavin; Salicin; D-glucitol; Siroheme; sulfate; Spermidine; Serotonin; Succinate; Sucrose; Thiamin; Trehalose; Tryptamine; uracil; Urea; L-valine; Xanthine; Zinc.